Lysine biosynthesis in Nocardia brasiliensis ATCC 700358
Subsystem of Path2Models BMID000000142082, a genome-scale metabolic model of Nocardia brasiliensis ATCC 700358. It holds 15 reactions and 21 genes.
The model assigns no subsystems; reactions are grouped by the KEGG pathway of their KEGG reaction, so a group may be only a fragment of its pathway. Arrows are two-way because the pipeline did not curate directions.

1. ATP:L-aspartate 4-phosphotransferase (MNXR861_i), EC 2.7.2.4
   ATP + L-aspartate(1-) ⇌ 4-phosphonato-L-aspartic acid(2-) + ADP  (intracellular)
   Genes: O3I_001615

2. L-Aspartate-4-semialdehyde:NADP+ oxidoreductase (phosphorylating) (MNXR832_i), EC 1.2.1.11
   H(+) + 4-phosphonato-L-aspartic acid(2-) + NADPH ⇌ L-aspartate 4-semialdehyde + NADP(+) + phosphate  (intracellular)
   Genes: O3I_001620

3. L-Homoserine:NAD+ oxidoreductase (MNXR3044_i), EC 1.1.1.3
   H(+) + NADH(2-) + L-aspartate 4-semialdehyde ⇌ L-homoserine zwitterion + NAD(+)  (intracellular)
   Genes: O3I_006190

4. L-homoserine:NADP+ oxidoreductase (MNXR3045_i), EC 1.1.1.3
   H(+) + L-aspartate 4-semialdehyde + NADPH ⇌ L-homoserine zwitterion + NADP(+)  (intracellular)
   Genes: O3I_006190

5. 2,3,4,5-Tetrahydrodipicolinate:NADP+ oxidoreductase (MNXR1556_i), EC 1.3.1.26
   H(+) + NADPH + (S)-2,3-dihydrodipicolinate ⇌ (S)-2,3,4,5-tetrahydrodipicolinate(2-) + NADP(+)  (intracellular)
   Genes: O3I_030320

6. 2,3,4,5-Tetrahydrodipicolinate:NAD+ oxidoreductase (MNXR15595_i), EC 1.3.1.26
   H(+) + NADH(2-) + (S)-2,3-dihydrodipicolinate ⇌ (S)-2,3,4,5-tetrahydrodipicolinate(2-) + NAD(+)  (intracellular)
   Genes: O3I_030320

7. Succinyl-CoA:2,3,4,5-tetrahydropyridine-2,6-dicarboxylate N-succinyltransferase (MNXR5036_i), EC 2.3.1.117
   H2O + (S)-2,3,4,5-tetrahydrodipicolinate(2-) + succinyl-CoA(5-) ⇌ CoA + L-2-succinylamino-6-oxoheptanedioate(3-)  (intracellular)
   Genes: O3I_035865

8. N-Succinyl-L-2,6-diaminoheptanedioate:2-oxoglutarate amino-transferase (MNXR32377_i), EC 2.6.1.17
   L-2-succinylamino-6-oxoheptanedioate(3-) + L-glutamate ⇌ N-(3-carboxylatopropionyl)-LL-2,6-diaminopimelate(2-) + 2-oxoglutarate  (intracellular)
   Genes: O3I_003535

9. N-Succinyl-LL-2,6-diaminoheptanedioate amidohydrolase (MNXR4792_i), EC 3.5.1.18
   succinate(2-) + (2S,6S)-2,6-diaminopimelic acid dizwitterion ⇌ N-(3-carboxylatopropionyl)-LL-2,6-diaminopimelate(2-) + H2O  (intracellular)
   Genes: O3I_021370 or O3I_035860

10. L-aspartate-4-semialdehyde hydro-lyase [adding pyruvate and cyclizing; (2S,4S)-4-hydroxy-2,3,4,5-tetrahydrodipicolinate-forming] (MNXR61396_i), EC 4.3.3.-, 4.3.3.7
   pyruvate + L-aspartate 4-semialdehyde ⇌ H(+) + H2O + (4S)-4-hydroxy-2,3,4,5-tetrahydro-(2S)-dipicolinate  (intracellular)
   Genes: O3I_014415 or O3I_016100 or O3I_024355 or O3I_030280

11. UDP-N-acetylmuramoyl-L-alanyl-D-glutamyl-meso-2,6-diaminoheptanedioate:D-alanyl-D-alanine ligase(ADP-forming) (MNXR5251_i), EC 6.3.2.10, 6.3.2.15
   H(+) + UDP-N-acetylmuramoyl-L-alanyl-D-glutamyl-6-carboxy-L-lysyl-D-alanyl-D-alanine + ADP + phosphate ⇌ UDP-N-acetylmuramoyl-L-alanyl-D-gamma-glutamyl-meso-2,6-diaminoheptanedioate(4-) + ATP + D-alanyl-D-alanine  (intracellular)
   Genes: O3I_011705

12. UDP-N-acetylmuramoyl-L-alanyl-D-glutamate:(L)-meso-2,6-diaminoheptanedioate gamma-ligase (ADP-forming) (MNXR5186_i), EC 6.3.2.13
   H(+) + UDP-N-acetylmuramoyl-L-alanyl-D-gamma-glutamyl-meso-2,6-diaminoheptanedioate(4-) + ADP + phosphate ⇌ ATP + meso-2,6-diaminopimelic acid dizwitterion + UDP-N-acetylmuramoyl-L-alanyl-D-glutamate(4-)  (intracellular)
   Genes: O3I_011700

13. LL-2,6-Diaminoheptanedioate 2-epimerase (MNXR1432_i), EC 5.1.1.7
   (2S,6S)-2,6-diaminopimelic acid dizwitterion ⇌ meso-2,6-diaminopimelic acid dizwitterion  (intracellular)
   Genes: O3I_029935

14. meso-2,6-diaminoheptanedioate carboxy-lyase (L-lysine-forming) (MNXR1430_i), EC 4.1.1.20
   H(+) + meso-2,6-diaminopimelic acid dizwitterion ⇌ CO(2) + L-lysinium(1+)  (intracellular)
   Genes: O3I_006185 or O3I_008050 or O3I_012915 or O3I_019895 or O3I_036900

15. 2-Hydroxybutane-1,2,4-tricarboxylate hydro-lyase (MNXR3441_i), EC 4.2.1.114, 4.2.1.36, 4.2.1.79
   H2O + but-1-ene-1,2,4-tricarboxylate ⇌ (2R)-homocitrate  (intracellular)
   Genes: O3I_027580

Genes: O3I_001615, O3I_001620, O3I_006190, O3I_011705, O3I_014415, O3I_016100, O3I_024355, O3I_030280, O3I_030320, O3I_035865, O3I_003535, O3I_021370, O3I_035860, O3I_029935, O3I_006185, O3I_008050, O3I_012915, O3I_019895, O3I_036900, O3I_011700, O3I_027580